Fatty acid synthesis in an organism or community that the file does not name
Subsystem of SRR9206143.asm1 (Gibbons-Lab/2021_microbiome_course_data), a genome-scale metabolic model of an organism or community that the file does not name. It holds 4 reactions and 8 genes.
The model file names no subsystems; reactions are grouped by the subsystem or pathway that their identifiers have in BiGG, VMH, KEGG or MetaCyc, so a group may be only a fragment of its pathway.

1. Fatty acid biosynthesis (n-C14:1) (FASC141ACP)
   Dodecanoyl-ACP (n-C12:0ACP) + 2 H+ + Malonyl-[acyl-carrier protein] + Nicotinamide adenine dinucleotide phosphate - reduced -> Acyl carrier protein + CO2 + H2O + Nicotinamide adenine dinucleotide phosphate + Cis-tetradec-7-enoyl-[acyl-carrier protein] (n-C14:1)  (cytosol)
   Genes: (k141_119_14 and k141_13_10 and k141_141_67 and k141_18_110 and k141_52_100) or (k141_119_14 and k141_13_10 and k141_141_67 and k141_37_65 and k141_52_100)
   MetaNetX MNXR99417

2. B-ketoacyl synthetase (octadecanoate) (KAS13), EC 2.3.1.41
   Acetyl-CoA + 23 H+ + 8 Malonyl CoA + 16 Nicotinamide adenine dinucleotide phosphate - reduced -> 8 CO2 + 9 Coenzyme A + 7 H2O + 16 Nicotinamide adenine dinucleotide phosphate + Octadecanoate (n-C18:0)  (cytosol)
   Genes: (k141_141_67 and k141_18_110 and k141_52_100 and k141_70_75) or (k141_116_3 and k141_13_10 and k141_141_67 and k141_18_110 and k141_52_100)
   MetaNetX MNXR100911

3. B-ketoacyl synthetase (n-C18:1) (KAS17)
   Acetyl-CoA + 22 H+ + 8 Malonyl CoA + 15 Nicotinamide adenine dinucleotide phosphate - reduced -> 8 CO2 + 9 Coenzyme A + 7 H2O + 15 Nicotinamide adenine dinucleotide phosphate + Octadecenoate (n-C18:1)  (cytosol)
   Genes: (k141_141_67 and k141_18_110 and k141_52_100 and k141_70_75) or (k141_116_3 and k141_13_10 and k141_141_67 and k141_18_110 and k141_52_100)
   MetaNetX MNXR100915

4. B-ketoacyl synthetase (n-C16:1) (KAS7)
   Acetyl-CoA + 19 H+ + 7 Malonyl CoA + 13 Nicotinamide adenine dinucleotide phosphate - reduced -> 7 CO2 + 8 Coenzyme A + 6 H2O + Hexadecenoate (n-C16:1) + 13 Nicotinamide adenine dinucleotide phosphate  (cytosol)
   Genes: (k141_141_67 and k141_18_110 and k141_52_100 and k141_70_75) or (k141_116_3 and k141_13_10 and k141_141_67 and k141_18_110 and k141_52_100)
   MetaNetX MNXR100923

Genes: k141_119_14, k141_13_10, k141_141_67, k141_18_110, k141_52_100, k141_37_65, k141_70_75, k141_116_3